glycogen degradation I in an organism or community that the file does not name
Subsystem of ec042 (PaulineGHG/aucomana), a genome-scale metabolic model of an organism or community that the file does not name. It holds 8 reactions and 17 genes.

- a glycogen + phosphate => an α-limit dextrin + α-D-glucopyranose 1-phosphate in the cytosol. maltodextrin phosphorylase, encoded by (EC042_3695) or (EC042_3678).
- an α-limit dextrin + H2O => maltotetraose + a debranched α-limit dextrin in the cytosol. RXN0-5146, encoded by EC042_3698.
- a debranched α-limit dextrin + phosphate => maltotriose + α-D-glucopyranose 1-phosphate in the cytosol. RXN-21092, encoded by (EC042_3695) or (EC042_3678).
- α-D-glucopyranose 1-phosphate <=> D-glucopyranose 6-phosphate in the cytosol. phosphoglucomutase, encoded by (EC042_0716) or (EC042_3467 and EC042_2275).
- maltotetraose + D-glucopyranose <=> maltotriose + maltose in the cytosol. 4-alpha-glucanotransferase, encoded by EC042_3677.
- H2O + maltotriose => maltose + D-glucopyranose in the cytosol. Maltodextrin glucosidase (maltotriose), encoded by (EC042_3989) or (EC042_0435) or (EC042_4251).
- D-glucopyranose + ATP => D-glucopyranose 6-phosphate + ADP + H+ in the cytosol. Glucokinase, encoded by (EC042_1189) or (EC042_1255) or (EC042_2607) or (EC042_3506) or (EC042_1256) or (EC042_0704) or (EC042_1742).
- maltotetraose + phosphate => maltotriose + α-D-glucopyranose 1-phosphate in the cytosol. RXN0-5182, encoded by (EC042_3695) or (EC042_3678).

Genes: EC042_3677, EC042_1189, EC042_1255, EC042_2607, EC042_3506, EC042_1256, EC042_0704, EC042_1742, EC042_3695, EC042_3678, EC042_0716, EC042_3467, EC042_2275, EC042_3698, EC042_3989, EC042_0435, EC042_4251